Pentose phosphate pathway in an organism or community that the file does not name
Subsystem of SRR9205817.asm1 (Gibbons-Lab/2021_microbiome_course_data), a genome-scale metabolic model of an organism or community that the file does not name. It holds 15 reactions and 17 genes.
The model file names no subsystems; reactions are grouped by the subsystem or pathway that their identifiers have in BiGG, VMH, KEGG or MetaCyc, so a group may be only a fragment of its pathway.

reaction | equation | compartment | EC | gene rule | PMID
Glucose 6-phosphate dehydrogenase | D-Glucose 6-phosphate + NADP+ <-> 6-phospho-D-glucono-1,5-lactone + H+ + NADPH | cytosol | 1.1.1.363, 1.1.1.49 | k141_33_21 | -
6-phosphogluconolactonase | 6-phospho-D-glucono-1,5-lactone + H2O -> 6-Phospho-D-gluconate + H+ | cytosol | 3.1.1.31 | k141_33_21 or k141_33_22 or k141_43_11 or k141_43_136 | -
6-phosphogluconate dehydratase | 6-Phospho-D-gluconate -> 2-Dehydro-3-deoxy-D-gluconate 6-phosphate + H2O | cytosol | 4.2.1.12 | k141_134_48 | -
2-dehydro-3-deoxy-phosphogluconate aldolase | 2-Dehydro-3-deoxy-D-gluconate 6-phosphate -> Glyceraldehyde 3-phosphate + Pyruvate | cytosol | 4.1.2.14, 4.1.2.55 | k141_1_1 | -
Transaldolase | Glyceraldehyde 3-phosphate + Sedoheptulose 7-phosphate <-> D-Erythrose 4-phosphate + D-Fructose 6-phosphate | cytosol | 2.2.1.2 | k141_48_68 | -
Sedoheptulose 1,7-bisphosphate D-glyceraldehyde-3-phosphate-lyase | Sedoheptulose 1,7-bisphosphate <-> Dihydroxyacetone phosphate + D-Erythrose 4-phosphate | cytosol | 4.1.2.13 | k141_119_42 | -
Transketolase | D-Erythrose 4-phosphate + D-Xylulose 5-phosphate <-> D-Fructose 6-phosphate + Glyceraldehyde 3-phosphate | cytosol | 2.2.1.1 | k141_116_18 | -
Transketolase | Alpha-D-Ribose 5-phosphate + D-Xylulose 5-phosphate <-> Glyceraldehyde 3-phosphate + Sedoheptulose 7-phosphate | cytosol | 2.2.1.1 | k141_116_18 | -
Phosphofructokinase (s7p) | ATP + Sedoheptulose 7-phosphate -> ADP + H+ + Sedoheptulose 1,7-bisphosphate | cytosol | 2.7.1.11 | k141_130_56 or k141_134_34 | -
Sedoheptulose-bisphosphatase | H2O + Sedoheptulose 1,7-bisphosphate -> Phosphate + Sedoheptulose 7-phosphate | cytosol | 3.1.3.11, 3.1.3.37 | k141_56_23 | -
Phosphogluconate dehydrogenase | 6-Phospho-D-gluconate + NADP+ -> CO2 + NADPH + D-Ribulose 5-phosphate | cytosol | 1.1.1.351, 1.1.1.44 | k141_33_20 | -
Ribulose 5-phosphate 3-epimerase | D-Ribulose 5-phosphate <-> D-Xylulose 5-phosphate | cytosol | 5.1.3.1 | k141_96_9 | -
Ribose-5-phosphate isomerase | Alpha-D-Ribose 5-phosphate <-> D-Ribulose 5-phosphate | cytosol | 5.3.1.6 | k141_111_5 or k141_116_17 | -
Glucose 6 phosphate isomerase | D-Glucose 6-phosphate <-> Beta D glucose 6 phosphate | cytosol | 5.1.3.15, 5.3.1.9 | k141_134_95 | -
Beta-D-Glucose-6-phosphate NADP+ 1-oxoreductase | Beta D glucose 6 phosphate + NADP+ -> 6-phospho-D-glucono-1,5-lactone + H+ + NADPH | cytosol | 1.1.1.363, 1.1.1.49 | k141_33_21 | -